2015_07_24_model (marichards/methanococcus): Pyrimidine Conversions
Organism: an organism or community that the file does not name
8 reactions and 5 genes.

reaction | equation | compartment | EC | gene rule | PMID
rxn00714_c0: P1,P4-Bis(5'-nucleosyl)-tetraphosphate nucleotidohydrolase | H2O + UppppU → UMP + UTP | cytosol | 3.6.1.17 | mmp0331 | -
rxn00410_c0: UTP:ammonia ligase(ADP-forming) | ATP + NH3 + UTP ⇌ 2 H + Phosphate + ADP + CTP | cytosol | 6.3.4.2 | mmp0893 | -
rxn00412_c0: UTP:ammonia ligase(ADP-forming) | H2O + ATP + L-Glutamine + UTP → 2 H + Phosphate + ADP + CTP + L-Glutamate | cytosol | 6.3.4.2 | mmp0893 | -
rxn01219_c0: ATP:CMP phosphotransferase | ATP + dCMP ⇌ ADP + dCDP | cytosol | 2.7.4.14 | mmp0626 | -
rxn01513_c0: ATP:dTMP phosphotransferase | ATP + dTMP ⇌ ADP + dTDP | cytosol | 2.7.4.12, 2.7.4.9 | mmp1034 | -
rxn00364_c0: ATP:CMP phosphotransferase | ATP + CMP ⇌ ADP + CDP | cytosol | 2.7.4.14 | mmp0626 | -
rxn01025_c0: 5-Methylcytosine aminohydrolase | H + H2O + 5-Methylcytosine → NH3 + Thymine | cytosol | 3.5.4.1 | mmp0869 | -
rxn00707_c0: ITP:cytidine 5'-phosphotransferase | ITP + Cytidine ⇌ CMP + IDP | cytosol | 2.7.1.48 | mmp0626 | -

Genes: mmp0331, mmp0626, mmp0893, mmp1034, mmp0869